AGORA 1.03 Clostridium difficile R20291: Reactions with no subsystem
Organism: Clostridium difficile R20291
13 reactions and 18 genes.

reaction | equation | compartment | EC | gene rule | PMID
ATP synthase (four protons for one ATP) | ADP [cytosol] + 4 proton [extracellular space] + hydrogenphosphate [cytosol] → ATP [cytosol] + Water [cytosol] + 3 proton [cytosol] | several | - | 645463.20.peg.3563 and 645463.20.peg.3561 and 645463.20.peg.3562 and 645463.20.peg.3566 and 645463.20.peg.3558 and 645463.20.peg.3559 and 645463.20.peg.3560 and 645463.20.peg.3564 and 645463.20.peg.3557 | -
formate dehydrogenase (quinone-8: 2 protons) | Formate [cytosol] + 3 proton [cytosol] + Ubiquinone-8 [cytosol] → carbon dioxide [cytosol] + 2 proton [extracellular space] + Ubiquinol-8 [cytosol] | several | 1.2.2.1 | 645463.20.peg.3420 or 645463.20.peg.3421 or 645463.20.peg.3422 | -
hydrogen:ferredoxin oxidoreductase | Reduced ferredoxin → Oxidized ferredoxin + Hydrogen | cytosol | - | - | -
NADH dehydrogenase (ubiquinone-8 ) | proton + Nicotinamide adenine dinucleotide - reduced + Ubiquinone-8 → Nicotinamide adenine dinucleotide + Ubiquinol-8 | cytosol | - | 645463.20.peg.1830 or 645463.20.peg.2620 | -
nitrite Reductase (NADH) | 5 proton + 3 Nicotinamide adenine dinucleotide - reduced + Nitrite → 2 Water + 3 Nicotinamide adenine dinucleotide + Ammonium | cytosol | 1.7.1.15, 1.7.1.4 | 645463.20.peg.194 or 645463.20.peg.195 | -
Nitrite reductase (NADP) | 5 proton + 3 Nicotinamide adenine dinucleotide phosphate - reduced + Nitrite → 2 Water + 3 Nicotinamide adenine dinucleotide phosphate + Ammonium | cytosol | 1.7.1.4 | 645463.20.peg.194 or 645463.20.peg.195 | -
Dimethyl sulfoxide reductase (Menaquinol 8) | Dimethyl sulfoxide + Menaquinol 8 → Dimethyl sulfide + Water + Menaquinone 8 | cytosol | - | 645463.20.peg.2258 and 645463.20.peg.2259 | -
NADH dehydrogenase (menaquinone-8 & 0 protons) | proton + Menaquinone 8 + Nicotinamide adenine dinucleotide - reduced → Menaquinol 8 + Nicotinamide adenine dinucleotide | cytosol | - | 645463.20.peg.1830 or 645463.20.peg.2620 | -
Trimethylamine N-oxide reductase (menaquinol 8) | proton + Menaquinol 8 + Trimethylamine N-oxide → Water + Menaquinone 8 + trimethylamine | cytosol | - | 645463.20.peg.2258 and 645463.20.peg.2259 | -
biomass205 | 0.0079397 10-Formyltetrahydrofolate + 0.0079397 2-Demethylmenaquinone 8 + 0.0079397 5-Methyltetrahydrofolate + 0.0079397 acyl carrier protein + 0.0018061 Peptidoglycan polymer (n subunits) + 0.0079397 Adenosylcobalamin + 0.0018061 Anteisoheptadecanoyllipoteichoic acid (n=24), linked, unsubstituted + 0.0018061 Anteisoheptadecanoyllipoteichoic acid (n=24), linked, N-acetyl-D-glucosamine + 0.0018061 Anteisoheptadecanoyllipoteichoic acid (n=24), linked, D-alanine substituted + 0.0018061 Anteisoheptadecanoyllipoteichoic acid (n=24), linked, glucose substituted + 0.26756 L-alanine + 0.0079397 S-Adenosyl-L-methionine + 0.1934 L-argininium(1+) + 0.14833 L-asparagine + 0.14833 L-aspartate(1-) + 41.2914 ATP + 0.0079397 calcium(2+) + 0.0079397 Chloride + 0.0085871 cardiolipin (tetraoctadecanoyl, n-C18:0) + 0.0085871 cardiolipin (14-methyl-hexadecanoyl, anteiso-C17) + 0.0085871 cardiolipin (15-methyl-hexadecanoyl, iso-C17) + 0.0079397 Coenzyme A + 0.0079397 Co2+ + 0.026124 CTP + 0.0079397 Cu2+ + 0.056954 L-cysteine + 0.013437 dATP + 0.013437 dCTP + 0.013437 dGTP + DNA replication + 0.013437 dTTP + 0.0079397 Flavin adenine dinucleotide oxidized + 0.0079397 Fe2+ + 0.0079397 Fe3+ + 0.26101 L-glutamine + 0.26101 L-glutamate(1-) + 0.40933 Glycine + 0.0018061 glycerol teichoic acid (n=45), linked, unsubstituted + 0.0018061 glycerol teichoic acid (n=45), linked, D-ala substituted + 0.0018061 glycerol teichoic acid (n=45), linked, glucose substituted + 0.0079397 Reduced glutathione + 0.042403 GTP + 37.16 Water + 0.081948 L-histidine + 0.0018061 Isoheptadecanoyllipoteichoic acid (n=24), linked, unsubstituted + 0.0018061 Isoheptadecanoyllipoteichoic acid (n=24), linked, N-acetyl-D-glucosamine + 0.0018061 Isoheptadecanoyllipoteichoic acid (n=24), linked, D-alanine substituted + 0.0018061 Isoheptadecanoyllipoteichoic acid (n=24), linked, glucose substituted + 0.27043 L-isoleucine + 0.0079397 potassium + 0.34746 L-leucine + 0.3237 L-lysinium(1+) + 0.1135 L-methionine + 0.0079397 magnesium + 0.0079397 Mn2+ + 0.0079397 Menaquinone 8 + 0.0079397 Nicotinamide adenine dinucleotide + 0.0079397 Nicotinamide adenine dinucleotide phosphate + 0.0085871 phosphatidylethanolamine (dioctadecanoyl, n-C18:0) + 0.0085871 Phosphatidylethanolamine (14-methyl-hexadecanoyl, anteiso-C17) + 0.0085871 Phosphatidylethanolamine (15-methyl-hexadecanoyl, iso-C17) + 0.0085871 Phosphatidylglycerol (dioctadecanoyl, n-C18:0) + 0.0085871 Phosphatidylglycerol (14-methyl-hexadecanoyl, anteiso-C17) + 0.0085871 Phosphatidylglycerol (15-methyl-hexadecanoyl, iso-C17) + 0.17619 L-phenylalanine + 0.0079397 Protoheme + 0.16103 L-proline + Protein biosynthesis + 0.0079397 Putrescine + 0.0079397 Pyridoxal 5-phosphate + 0.0079397 Ubiquinone-8 + 0.0079397 Riboflavin + RNA transcription + 0.21675 L-serine + 0.0079397 Siroheme + 0.0079397 sulfate + 0.0079397 Spermidine + 0.0018061 Stearoyllipoteichoic acid (n=24), linked, unsubstituted + 0.0018061 Stearoyllipoteichoic acid (n=24), linked, N-acetyl-D-glucosamine + 0.0018061 Stearoyllipoteichoic acid (n=24), linked, D-alanine substituted + 0.0018061 Stearoyllipoteichoic acid (n=24), linked, glucose substituted + 0.0018061 minor teichoic acid (acetylgalactosamine glucose phosphate, n=30) + 0.0079397 5,6,7,8-Tetrahydrofolate + 0.0079397 Thiamine diphosphate + 0.18684 L-threonine + 0.054496 L-tryptophan + 0.11104 L-tyrosine + 0.0018061 Undecaprenyl diphosphate + 0.028225 UTP + 0.30772 L-valine + 0.0079397 Zinc → 0.0072242 Peptidoglycan polymer (n-1 subunits) + 41.257 ADP + 0.0079397 apoprotein + Produced biomass + 0.0079397 Cobinamide + 0.0079397 5,6-Dimethylbenzimidazole + 41.257 proton + 41.2491 hydrogenphosphate + 0.18489 Diphosphate | cytosol | - | - | -
Dimethyl sulfoxide reductase (Demethylmenaquinol 8) | 2-Demethylmenaquinol 8 + Dimethyl sulfoxide → 2-Demethylmenaquinone 8 + Dimethyl sulfide + Water | cytosol | - | 645463.20.peg.2258 and 645463.20.peg.2259 | -
NADH dehydrogenase (demethylmenaquinone-8 & 0 protons) | 2-Demethylmenaquinone 8 + proton + Nicotinamide adenine dinucleotide - reduced → 2-Demethylmenaquinol 8 + Nicotinamide adenine dinucleotide | cytosol | - | 645463.20.peg.1830 or 645463.20.peg.2620 | -
Trimethylamine N-oxide reductase (demethylmenaquinol 8) | 2-Demethylmenaquinol 8 + proton + Trimethylamine N-oxide → 2-Demethylmenaquinone 8 + Water + trimethylamine | cytosol | - | 645463.20.peg.2258 and 645463.20.peg.2259 | -